One subsystem of SRR9222082.asm1 (Gibbons-Lab/2021_microbiome_course_data), a genome-scale metabolic model of an organism or community that the file does not name: 13 reactions and 10 genes.
The model file names no subsystems; reactions are grouped by the subsystem or pathway that their identifiers have in BiGG, VMH, KEGG or MetaCyc, so a group may be only a fragment of its pathway.

1. Arginase, EC 3.5.3.1
   L-Arginine + H2O => L Ornithine + Urea  (cytosol)
   Rhea 20569, 20570; KEGG R00551; MetaNetX MNXR95945

2. Ornithine carbamoyltransferase, EC 2.1.3.3
   Carbamoyl phosphate + L Ornithine <=> L-Citrulline + H+ + Phosphate  (cytosol)
   Genes: k141_14_44
   Rhea 19513, 19514; KEGG R01398; MetaNetX MNXR102137

3. Ornithine transacetylase, EC 2.3.1.35
   N2-Acetyl-L-ornithine + L-Glutamate <=> N-Acetyl-L-glutamate + L Ornithine  (cytosol)
   Genes: k141_14_41
   Rhea 15349, 15350; KEGG R02282; MetaNetX MNXR102221

4. Ornithine transaminase, EC 2.6.1.13
   2-Oxoglutarate + L Ornithine => L-Glutamate 5-semialdehyde + L-Glutamate  (cytosol)
   Genes: k141_45_557
   Rhea 25160, 25161; KEGG R00667; MetaNetX MNXR102220

5. Histidinol phosphate transaminase, EC 2.6.1.9
   L-Glutamate + 3-(Imidazol-4-yl)-2-oxopropyl phosphate <=> 2-Oxoglutarate + L-Histidinol phosphate  (cytosol)
   Genes: k141_17_65 or k141_17_67
   Rhea 23744, 23745; KEGG R03243; MetaNetX MNXR95852

6. Dihydroxy acid dehydratase  2 3 dihydroxy 3 methylpentanoate
   (R)-2,3-Dihydroxy-3-methylpentanoate => R 2 Oxo 3 methylpentanoate + H2O  (cytosol)
   Genes: k141_45_208
   MetaNetX MNXR97360

7. Isoleucine dehydrogenase, EC 1.4.1.20, 1.4.1.9
   H2O + L-Isoleucine + Nicotinamide adenine dinucleotide <=> R 2 Oxo 3 methylpentanoate + H+ + Nicotinamide adenine dinucleotide - reduced + Ammonium  (cytosol)
   MetaNetX MNXR100816

8. Formimidoylglutamase, EC 3.5.3.8
   N-Formimidoyl-L-glutamate + H2O => Formamide + L-Glutamate  (cytosol)
   Rhea 22492, 22493; KEGG R02285; MetaNetX MNXR99593

9. Imidazole glycerol 3 phosphate synthase, EC 2.4.2.-, 4.1.3.-
   L-Glutamine + 5-[(5-phospho-1-deoxyribulos-1-ylamino)methylideneamino]-1-(5-phosphoribosyl)imidazole-4-carboxamide => 5-Amino-1-(5-Phospho-D-ribosyl)imidazole-4-carboxamide + D-erythro-1-(Imidazol-4-yl)glycerol 3-phosphate + L-Glutamate + H+  (cytosol)
   Genes: k141_17_69 or (k141_17_67 and k141_17_69)
   Rhea 24793, 24794; KEGG R04558; MetaNetX MNXR100811

10. Imidazoleglycerol phosphate dehydratase, EC 4.2.1.19
   D-erythro-1-(Imidazol-4-yl)glycerol 3-phosphate => H2O + 3-(Imidazol-4-yl)-2-oxopropyl phosphate  (cytosol)
   Genes: k141_17_66
   Rhea 11040, 11041; KEGG R03457; MetaNetX MNXR100813

11. Phosphoribosyl AMP cyclohydrolase, EC 3.5.4.19
   H2O + 1-(5-Phosphoribosyl)-AMP => 1-(5-Phosphoribosyl)-5-[(5-phosphoribosylamino)methylideneamino]imidazole-4-carboxamide  (cytosol)
   Genes: k141_17_70
   Rhea 20049, 20050; KEGG R04037; MetaNetX MNXR103154

12. 5 deoxyribos 5 ylhomocysteinase, EC 4.4.1.21
   H2O + S-Ribosyl-L-homocysteine => L-Homocysteine + D-Ribose  (cytosol)
   MetaNetX MNXR104027

13. 2 keto 4 methylthiobutyrate transamination
   2-keto-4-methylthiobutyrate + L-Aspartate => L-Methionine + Oxaloacetate  (cytosol)
   Genes: k141_3_39
   MetaNetX MNXR105129

Genes: k141_45_208, k141_17_65, k141_17_67, k141_17_69, k141_17_66, k141_14_44, k141_14_41, k141_45_557, k141_17_70, k141_3_39

Subsystem: Amino acids and related molecules